glycerolipid metabolism in an organism or community that the file does not name
Subsystem of Model Exported from COBRA Toolbox (emilpaulitz/PCM), a genome-scale metabolic model of an organism or community that the file does not name. It holds 5 reactions and 2 genes.

1. glycerol:NAD+ oxidoreductase, EC 1.1.1.21, 1.1.1.72
   NAD+ + Glycerol -> NADH + H+, proton + D-Glyceraldehyde  (chloroplast)
   Note: Evidence and GPR from Uniprot or BRENDA

2. UDP-sulfoquinovose synthase, EC 3.13.1.1
   UDP-Glucose + H+, proton + Sulfite -> H2O, water + UDP-6-sulfoquinovose  (chloroplast)
   Genes: ATBla_1_4G39940

3. D-glyceraldehyde:NAD+ oxidoreductase, EC 1.2.1.3
   H2O, water + NAD+ + D-Glyceraldehyde -> NADH + 2 H+, proton + Glycerate  (chloroplast)
   Genes: At4g34240
   Note: Imported from aragem model, gpr from Uniprot

4. ATP:glycerol 3-phosphotransferase, EC 2.7.1.30
   Adenosine 5-triphosphate + Glycerol <-> Adenosine 5-diphosphate + H+, proton + sn-Glycerol 3-phosphate  (chloroplast)
   Note: Evidence and GPR from Uniprot or BRENDA

5. glycerol:NADP+ oxidoreductase, EC 1.1.1.2, 1.1.1.21, 1.1.1.372, 1.1.1.72
   NADP+ + Glycerol -> NADPH + H+, proton + D-Glyceraldehyde  (chloroplast)
   Note: Evidence and GPR from Uniprot or BRENDA